Integrated stress response (ISR) signaling pathway - Geobacillus sp. Y4.1MC1
KEGG pathway gmc04156
Organism: Geobacillus sp. Y4.1MC1 (Prokaryotes > Bacteria > Bacilli > Geobacillus)
Genes are placed on KEGG's reference pathway by orthology. The organism may not use every step.
Only part of this genome's gene assignments is listed here.
Class: Cellular Processes > Cell growth and death

## Genes
- GY4MC1_3564: chaperonin GroEL [K04077; EC 5.6.1.7]
